model_r7 (LabFisUFV/lista-GEM): Oxidative phosphorylation
Organism: an organism or community that the file does not name
9 reactions and 15 genes.
The model file names no subsystems; reactions are grouped by the subsystem or pathway that their identifiers have in BiGG, VMH, KEGG or MetaCyc, so a group may be only a fragment of its pathway.

1. ATPase, cytosolic (r_0227), EC 3.6.1.5, 3.6.3.6
   ATP [cytoplasm] + H2O [cytoplasm] -> ADP [cytoplasm] + H+ [extracellular] + phosphate [cytoplasm]
   Genes: ODQ71294.1
   Note: Included by getModelFromHomology

2. Heme O synthase (r_0531), EC 2.5.1.-
   farnesyl diphosphate + ferroheme b + H2O -> diphosphate + heme o  (mitochondrion)
   Genes: ODQ72219.1
   Note: Included by getModelFromHomology

3. inorganic diphosphatase (r_0568), EC 3.6.1.1
   diphosphate + H2O -> H+ + 2 phosphate  (cytoplasm)
   Genes: ODQ71884.1
   Note: Included by getModelFromHomology

4. inorganic diphosphatase (r_0569), EC 3.6.1.1
   diphosphate + H2O -> H+ + 2 phosphate  (mitochondrion)
   Genes: ODQ71884.1
   Note: Included by getModelFromHomology

5. ATP synthase (r_0226), EC 3.6.3.14
   ADP [mitochondrion] + 3 H+ [cytoplasm] + phosphate [mitochondrion] -> ATP [mitochondrion] + 2 H+ [mitochondrion] + H2O [mitochondrion]
   Note: Modeling reaction required for intercellular transport, gene unknown

6. V-ATPase, Golgi (r_1085), EC 3.1.-.-, 3.6.3.14
   ATP [cytoplasm] + H+ [cytoplasm] + H2O [cytoplasm] -> ADP [cytoplasm] + 2 H+ [Golgi] + phosphate [cytoplasm]
   Note: Modeling reaction required for intercellular transport, gene unknown

7. V-ATPase, vacuole (r_1086), EC 3.1.-.-, 3.6.3.14
   ATP [cytoplasm] + H+ [cytoplasm] + H2O [cytoplasm] -> ADP [cytoplasm] + 2 H+ [vacuole] + phosphate [cytoplasm]
   Note: Modeling reaction required for intercellular transport, gene unknown

8. ubiquinol:ferricytochrome c reductase (r_0439), EC 1.10.2.2
   1.266 H+ [mitochondrion] + ubiquinol-6 [mitochondrion] + 2 ferricytochrome c [mitochondrion] -> 2.532 H+ [cytoplasm] + ubiquinone-6 [mitochondrion] + 2 ferrocytochrome c [mitochondrion]
   Note: Modeling reaction required for intercellular transport, gene unknown

9. ferrocytochrome-c:oxygen oxidoreductase (r_0438), EC 1.9.3.1
   1.266 H+ [mitochondrion] + 0.25 oxygen [mitochondrion] + ferrocytochrome c [mitochondrion] -> 0.633 H+ [cytoplasm] + 0.5 H2O [mitochondrion] + ferricytochrome c [mitochondrion]
   Genes: COX1 and COX2 and COX3 and ODQ74759.1 and ODQ70822.1 and ODQ70686.1 and ODQ76524.1 and ODQ72066.1 and ODQ72502.1 and ODQ72181.1 and ODQ75139.1 and ODQ72116.1
   Note: Identified from homology, manual curation

Genes: ODQ71294.1, ODQ72219.1, ODQ71884.1, COX1, COX2, COX3, ODQ74759.1, ODQ70822.1, ODQ70686.1, ODQ76524.1, ODQ72066.1, ODQ72502.1, ODQ72181.1, ODQ75139.1, ODQ72116.1